# Biosynthesis of amino acids - Candidatus Mycoplasma haematolamae
KEGG pathway mhl01230
Organism: Candidatus Mycoplasma haematolamae (Prokaryotes > Bacteria > Mycoplasmatota > Mycoplasma)
The steps and any description are KEGG's general ones. This genome's genes are matched to them by orthology.
Only part of this genome's gene assignments is listed here.
Class: Pathway map

This map presents a modular architecture of the biosynthesis pathways of twenty amino acids, which may be viewed as consisting of the core part and its extensions. The core part is the KEGG module for conversion of three-carbon compounds from glyceraldehyde-3P to pyruvate, together with the pathways around serine and glycine. This KEGG module is the most conserved one in the KEGG MODULE database and is found in almost all the completely sequenced genomes. The extensions are the pathways containing the reaction modules RM001, RM033, RM032, and RM002 for biosynthesis of branched-chain amino acids (left) and basic amino acids (bottom), and the pathways for biosynthesis of histidine and aromatic amino acids (top right). It is interesting to note that the so-called essential amino acids that cannot be synthesized in human and other organisms generally appear in these extensions. Furthermore, the bottom extension of basic amino acids appears to be most divergent containing multiple pathways for lysine biosynthesis and multiple gene sets for arginine biosynthesis.

Glycolysis, core module involving three-carbon compounds (module M00002, complete in this genome):
(1) Glycerone phosphate <=> D-Glyceraldehyde 3-phosphate. D-Glyceraldehyde 3-phosphate <=> Glycerone phosphate (R01015, EC 5.3.1.1). Catalysed by triosephosphate isomerase (TIM): MHLP_00185.
(2) D-Glyceraldehyde 3-phosphate <=> 3-Phospho-D-glyceroyl phosphate. Reaction R01061 or R01063.
(3) 3-Phospho-D-glyceroyl phosphate <=> 3-Phospho-D-glycerate. ATP + 3-Phospho-D-glycerate <=> ADP + 3-Phospho-D-glyceroyl phosphate (R01512, EC 2.7.2.3). Catalysed by phosphoglycerate kinase: pgk (MHLP_04305).
(4) 3-Phospho-D-glycerate <=> 2-Phospho-D-glycerate. Reaction R01518.
(5) 2-Phospho-D-glycerate <=> Phosphoenolpyruvate. 2-Phospho-D-glycerate <=> Phosphoenolpyruvate + H2O (R00658, EC 4.2.1.11). Catalysed by enolase 1/2/3: eno (MHLP_03440).
(6) Phosphoenolpyruvate => Pyruvate. ATP + Pyruvate <=> ADP + Phosphoenolpyruvate (R00200, EC 2.7.1.40). Catalysed by pyruvate kinase: MHLP_03430.

Formaldehyde assimilation, ribulose monophosphate pathway (module M00345, partly present):
(1) D-Ribulose 5-phosphate + Formaldehyde <=> D-arabino-Hex-3-ulose 6-phosphate. Reaction R05338.
(2) D-arabino-Hex-3-ulose 6-phosphate <=> D-Fructose 6-phosphate. Reaction R05339.
(3) D-Fructose 6-phosphate <=> D-Fructose 1,6-bisphosphate. ATP + D-Fructose 6-phosphate <=> ADP + D-Fructose 1,6-bisphosphate (R00756, EC 2.7.1.11). Catalysed by 6-phosphofructokinase 1: MHLP_03435.
(4) D-Fructose 1,6-bisphosphate <=> D-Glyceraldehyde 3-phosphate. D-Fructose 1,6-bisphosphate <=> Glycerone phosphate + D-Glyceraldehyde 3-phosphate (R01068, EC 4.1.2.13). Catalysed by fructose-bisphosphate aldolase, class II: MHLP_02350.

Further reactions:
* D-Ribose 5-phosphate => 5-Phospho-alpha-D-ribose 1-diphosphate. ATP + D-Ribose 5-phosphate <=> AMP + 5-Phospho-alpha-D-ribose 1-diphosphate (R01049, EC 2.7.6.1). Catalysed by ribose-phosphate pyrophosphokinase: MHLP_00070.

Modules complete in this genome:
* Glycolysis, core module involving three-carbon compounds (M00002)
* PRPP biosynthesis, ribose-5P => PRPP (M00005)
